# Cardiolipin Biosynthesis CL(10:0/a-13:0/i-17:0/18:0) (SMP0179519)

Organism: Homo sapiens
Category: Metabolic

## Summary
Cardiolipin (CL) is an important component of the inner mitochondrial membrane where it constitutes about 20% of the total lipid composition. It is essential for the optimal function of numerous enzymes that are involved in mitochondrial energy metabolism (Wikipedia). Cardiolipin biosynthesis occurs mainly in the mitochondria, but there also exists an alternative synthesis route for CDP-diacylglycerol that takes place in the endoplasmic reticulum. This second route may supplement this pathway. All membrane-localized enzymes are coloured dark green in the image. First, dihydroxyacetone phosphate (or glycerone phosphate) from glycolysis is used by the cytosolic enzyme glycerol-3-phosphate dehydrogenase [NAD(+)] to synthesize sn-glycerol 3-phosphate. Second, the mitochondrial outer membrane enzyme glycerol-3-phosphate acyltransferase esterifies an acyl-group to the sn-1 position of sn-glycerol 3-phosphate to form 1-acyl-sn-glycerol 3-phosphate (lysophosphatidic acid or LPA). Third, the enzyme 1-acyl-sn-glycerol-3-phosphate acyltransferase converts LPA into phosphatidic acid (PA or 1,2-diacyl-sn-glycerol 3-phosphate) by esterifying an acyl-group to the sn-2 position of the glycerol backbone. PA is then transferred to the inner mitochondrial membrane to continue cardiolipin synthesis. Fourth, magnesium-dependent phosphatidate cytidylyltransferase catalyzes the conversion of PA into CDP-diacylglycerol. Fifth, CDP-diacylglycerol--glycerol-3-phosphate 3-phosphatidyltransferase synthesizes phosphatidylglycerophosphate (PGP). Sixth, phosphatidylglycerophosphatase and protein-tyrosine phosphatase dephosphorylates PGP to form phosphatidylglycerol (PG). Last, cardiolipin synthase catalyzes the synthesis of cardiolipin by transferring a phosphatidyl group from a second CDP-diacylglycerol to PG. It requires a divalent metal cation cofactor.

## References
PMID 16678169, PMID 21173190, PMID 22409430, PMID 18238778, PMID 24549054, PMID 7772607, PMID 14702039, PMID 17974005